Reactions with no subsystem in Komagataella phaffii GS115 (part 36 of 115)
Subsystem of modelPP_PH20 (edkerk/pcSecYeastSpecies), a genome-scale metabolic model of Komagataella phaffii GS115. It holds 18090 reactions and 849 genes.

7321. r_PAS_chr4_0284_subunit_degradation
   132 H2O + 132 ATP + PAS_chr4_0284_subunit -> 132 H+ + 132 Phosphate + 4 L-Glutamine + 8 L-Glutamate + 132 ADP + 4 L-Methionine + 6 L-Serine + 12 L-Alanine + 5 L-Aspartate + 4 Glycine + 3 L-Asparagine + L-Arginine + L-Tryptophan + 9 L-Phenylalanine + 9 L-Lysine + 2 L-Tyrosine + 6 L-Threonine + 2 L-Cysteine + 5 L-Leucine + 12 L-Valine + 3 L-Proline + 7 L-Isoleucine  (cytoplasm)

7322. PAS_chr4_0284_DSB Mature
   PAS_chr4_0284_DSB -> PAS_chr4_0284_DSB_mature  (Golgi)

7323. PAS_chr4_0287_degradation_misfolding_c
   PAS_chr4_0287_misfolding -> PAS_chr4_0287_subunit  (cytoplasm)

7324. r_PAS_chr4_0287_subunit_degradation
   769 H2O + 769 ATP + PAS_chr4_0287_subunit -> 769 H+ + 769 Phosphate + 11 L-Glutamine + 23 L-Glutamate + 769 ADP + 14 L-Methionine + 51 L-Serine + 56 L-Alanine + 16 L-Aspartate + 46 Glycine + 20 L-Asparagine + 20 L-Arginine + 9 L-Tryptophan + 45 L-Phenylalanine + 31 L-Lysine + 30 L-Tyrosine + 25 L-Threonine + 11 L-Cysteine + 61 L-Leucine + 10 L-Histidine + 46 L-Valine + 24 L-Proline + 44 L-Isoleucine  (cytoplasm)

7325. PAS chr4 0287 M8 GLNG Golgi N linked glycosylation I sec Och1p complex
   GDP-D-mannose + PAS_chr4_0287_M8 -> GDP + PAS_chr4_0287_M8_GNG_G1  (Golgi)

7326. PAS chr4 0287 M8 GLNG Golgi N linked glycosylation II sec MPOLI complex
   1.8 GDP-D-mannose + PAS_chr4_0287_M8_GNG_G1 -> 1.8 GDP + PAS_chr4_0287_M8_GNG_G2  (Golgi)

7327. PAS chr4 0287 M8 GLNG Golgi N linked glycosylation III sec MPoLII complex
   6 GDP-D-mannose + PAS_chr4_0287_M8_GNG_G2 -> 6 GDP + PAS_chr4_0287_M8_GNG_G3  (Golgi)

7328. PAS chr4 0287 M8 GLNG Golgi N linked glycosylation II sec Mnn2pA complex
   0.2 GDP-D-mannose + PAS_chr4_0287_M8_GNG_G3 -> 0.2 GDP + PAS_chr4_0287_M8_GNG_G4  (Golgi)

7329. PAS_chr4_0287_M8_GNG_G4 Mature
   PAS_chr4_0287_M8_GNG_G4 -> PAS_chr4_0287_M8_GNG_G4_mature  (Golgi)

7330. PAS chr4 0287 M8 GLNG Golgi N linked glycosylation II sec Mnn2pB complex
   0.2 GDP-D-mannose + PAS_chr4_0287_M8_GNG_G3 -> 0.2 GDP + PAS_chr4_0287_M8_GNG_G4  (Golgi)

7331. PAS chr4 0287 M8 GLNG Golgi N linked glycosylation II sec Mnn2pC complex
   0.2 GDP-D-mannose + PAS_chr4_0287_M8_GNG_G3 -> 0.2 GDP + PAS_chr4_0287_M8_GNG_G4  (Golgi)

7332. PAS_chr4_0302 folding into n
   PAS_chr4_0302_peptide -> PAS_chr4_0302_folding  (nucleus)

7333. PAS_chr4_0302 Misfolding
   PAS_chr4_0302_folding -> PAS_chr4_0302_misfolding  (nucleus)

7334. PAS_chr4_0302 Misfolding
   PAS_chr4_0302_misfolding -> PAS_chr4_0302_subunit  (nucleus)

7335. PAS_chr4_0311 folding into m
   PAS_chr4_0311_peptide -> PAS_chr4_0311_folding  (mitochondrion)

7336. PAS_chr4_0311 Misfolding
   PAS_chr4_0311_folding -> PAS_chr4_0311_misfolding  (mitochondrion)

7337. PAS_chr4_0311 Misfolding
   PAS_chr4_0311_misfolding -> PAS_chr4_0311_subunit  (mitochondrion)

7338. PAS_chr4_0323 folding into n
   PAS_chr4_0323_peptide -> PAS_chr4_0323_folding  (nucleus)

7339. PAS_chr4_0323 Misfolding
   PAS_chr4_0323_folding -> PAS_chr4_0323_misfolding  (nucleus)

7340. PAS_chr4_0323 Misfolding
   PAS_chr4_0323_misfolding -> PAS_chr4_0323_subunit  (nucleus)

7341. PAS_chr4_0337 folding into vm
   PAS_chr4_0337_peptide -> PAS_chr4_0337_folding  (vacuolar membrane)

7342. PAS_chr4_0337 Misfolding
   PAS_chr4_0337_folding -> PAS_chr4_0337_misfolding  (vacuolar membrane)

7343. PAS_chr4_0337 Misfolding
   PAS_chr4_0337_misfolding -> PAS_chr4_0337_subunit  (vacuolar membrane)

7344. PAS_chr4_0342_degradation_misfolding_c
   PAS_chr4_0342_misfolding -> PAS_chr4_0342_subunit  (cytoplasm)

7345. r_PAS_chr4_0342_subunit_degradation
   1293 H2O + 1293 ATP + PAS_chr4_0342_subunit -> 1293 H+ + 1293 Phosphate + 39 L-Glutamine + 51 L-Glutamate + 1293 ADP + 17 L-Methionine + 99 L-Serine + 53 L-Alanine + 71 L-Aspartate + 65 Glycine + 65 L-Asparagine + 32 L-Arginine + 13 L-Tryptophan + 52 L-Phenylalanine + 43 L-Lysine + 58 L-Tyrosine + 76 L-Threonine + 7 L-Cysteine + 79 L-Leucine + 19 L-Histidine + 67 L-Valine + 36 L-Proline + 54 L-Isoleucine  (cytoplasm)

7346. PAS chr4 0342 M8 GLNG Golgi N linked glycosylation I sec Och1p complex
   8 GDP-D-mannose + PAS_chr4_0342_M8 -> 8 GDP + PAS_chr4_0342_M8_GNG_G1  (Golgi)

7347. PAS chr4 0342 M8 GLNG Golgi N linked glycosylation II sec MPOLI complex
   14.4 GDP-D-mannose + PAS_chr4_0342_M8_GNG_G1 -> 14.4 GDP + PAS_chr4_0342_M8_GNG_G2  (Golgi)

7348. PAS chr4 0342 M8 GLNG Golgi N linked glycosylation III sec MPoLII complex
   48 GDP-D-mannose + PAS_chr4_0342_M8_GNG_G2 -> 48 GDP + PAS_chr4_0342_M8_GNG_G3  (Golgi)

7349. PAS chr4 0342 M8 GLNG Golgi N linked glycosylation II sec Mnn2pA complex
   1.6 GDP-D-mannose + PAS_chr4_0342_M8_GNG_G3 -> 1.6 GDP + PAS_chr4_0342_M8_GNG_G4  (Golgi)

7350. PAS_chr4_0342_M8_GNG_G4 Mature
   PAS_chr4_0342_M8_GNG_G4 -> PAS_chr4_0342_M8_GNG_G4_mature  (Golgi)

7351. PAS chr4 0342 M8 GLNG Golgi N linked glycosylation II sec Mnn2pB complex
   1.6 GDP-D-mannose + PAS_chr4_0342_M8_GNG_G3 -> 1.6 GDP + PAS_chr4_0342_M8_GNG_G4  (Golgi)

7352. PAS chr4 0342 M8 GLNG Golgi N linked glycosylation II sec Mnn2pC complex
   1.6 GDP-D-mannose + PAS_chr4_0342_M8_GNG_G3 -> 1.6 GDP + PAS_chr4_0342_M8_GNG_G4  (Golgi)

7353. PAS chr4 0347 ERAD misfold sec Kar2p complex
   10 ATP + 10 H2O + PAS_chr4_0347 -> 10 ADP + 10 Phosphate + 10 H+ + PAS_chr4_0347_misf  (endoplasmic reticulum)

7354. PAS_chr4_0347_ERAD2B
   PAS_chr4_0347_misf -> PAS_chr4_0347_misf_G1  (endoplasmic reticulum)

7355. PAS_chr4_0347_ER no real function3
   PAS_chr4_0347_misf_G1 -> PAS_chr4_0347_misf_G2  (endoplasmic reticulum)

7356. PAS_chr4_0347_ER no real function4
   PAS_chr4_0347_misf_G2 -> PAS_chr4_0347_misf_G3  (endoplasmic reticulum)

7357. PAS chr4 0347 GPImisfoldII
   PAS_chr4_0347_misf_G3 -> PAS_chr4_0347_misf_G4  (endoplasmic reticulum)

7358. PAS_chr4_0347_Survaliancecplx formation of misfoled protein_Yos9p_Hrd3p_Hrd1p_Usa1p_Der1p
   PAS_chr4_0347_misf_G4 -> PAS_chr4_0347_misf_G5  (endoplasmic reticulum)

7359. PAS_chr4_0347_cycle_accumulation
   PAS_chr4_0347_misf -> PAS_chr4_0347_misf2  (endoplasmic reticulum)

7360. PAS chr4 0347 cycle accumulation sec acc kar2p complex
   100 ATP + 100 H2O + PAS_chr4_0347_misf2 -> 100 ADP + 100 Phosphate + 100 H+ + PAS_chr4_0347_misfolding_acc  (endoplasmic reticulum)

7361. PAS chr4 0347 ERAD sec Dsk2p Rad23p Uba1p complex
   PAS_chr4_0347_misf_G6 -> PAS_chr4_0347_misfolding  (cytoplasm)

7362. PAS_chr4_0347_degradation_misfolding_c
   PAS_chr4_0347_misfolding -> PAS_chr4_0347_subunit  (cytoplasm)

7363. r_PAS_chr4_0347_subunit_degradation
   509 H2O + 509 ATP + PAS_chr4_0347_subunit -> 509 H+ + 509 Phosphate + 26 L-Glutamine + 23 L-Glutamate + 509 ADP + 4 L-Methionine + 35 L-Serine + 22 L-Alanine + 13 L-Aspartate + 21 Glycine + 18 L-Asparagine + 13 L-Arginine + 4 L-Tryptophan + 19 L-Phenylalanine + 37 L-Lysine + 17 L-Tyrosine + 21 L-Threonine + L-Cysteine + 56 L-Leucine + 4 L-Histidine + 19 L-Valine + 8 L-Proline + 32 L-Isoleucine  (cytoplasm)

7364. PAS_chr4_0347_s_COPII_normal_ERGL1A_sec_Sec12p_Sar1p_Sec23p_Sec24p_Erv29p_Bet1p_Bos1p_complex Pre budding complex forming for soluble proteins
   H2O + GTP + PAS_chr4_0347 -> Phosphate + H+ + GDP + PAS_chr4_0347_COP_coated  (endoplasmic reticulum)

7365. PAS_chr4_0347_s_COPII_normal_ERGL1A_sec_Sec12p_Sar1p_Shl23p_Lst1p_Erv29p_Bet1p_Bos1p_complex Pre budding complex forming for soluble proteins
   H2O + GTP + PAS_chr4_0347 -> Phosphate + H+ + GDP + PAS_chr4_0347_COP_coated  (endoplasmic reticulum)

7366. PAS_chr4_0347 Mature
   PAS_chr4_0347 -> PAS_chr4_0347_mature  (Golgi)

7367. PAS_chr4_0355_DSB_PDI_BIP_NEFS_complex Formation of folding complex with Kar2ATP and disulfide bond formation
   4.6 ATP + 4.6 H2O + PAS_chr4_0355 -> 4.6 ADP + 4.6 Phosphate + 4.6 H+ + PAS_chr4_0355_Kar2ATPcplx  (endoplasmic reticulum)

7368. PAS chr4 0355 DSB ERAD sec Dsk2p Rad23p Uba1p complex
   PAS_chr4_0355_DSB_misf_G6 -> PAS_chr4_0355_misfolding  (cytoplasm)

7369. PAS_chr4_0355_degradation_misfolding_c
   PAS_chr4_0355_misfolding -> PAS_chr4_0355_subunit  (cytoplasm)

7370. r_PAS_chr4_0355_subunit_degradation
   239 H2O + 239 ATP + PAS_chr4_0355_subunit -> 239 H+ + 239 Phosphate + 7 L-Glutamine + 13 L-Glutamate + 239 ADP + 4 L-Methionine + 14 L-Serine + 11 L-Alanine + 13 L-Aspartate + 7 Glycine + 14 L-Asparagine + 6 L-Arginine + L-Tryptophan + 8 L-Phenylalanine + 18 L-Lysine + 4 L-Tyrosine + 7 L-Threonine + 8 L-Cysteine + 18 L-Leucine + 6 L-Histidine + 11 L-Valine + 8 L-Proline + 7 L-Isoleucine  (cytoplasm)

7371. PAS_chr4_0355_DSB Mature
   PAS_chr4_0355_DSB -> PAS_chr4_0355_DSB_mature  (Golgi)

7372. PAS chr4 0368 ERAD misfold sec Kar2p complex
   8 ATP + 8 H2O + PAS_chr4_0368 -> 8 ADP + 8 Phosphate + 8 H+ + PAS_chr4_0368_misf  (endoplasmic reticulum)

7373. PAS_chr4_0368_ERAD2B
   PAS_chr4_0368_misf -> PAS_chr4_0368_misf_G1  (endoplasmic reticulum)

7374. PAS_chr4_0368_ER no real function3
   PAS_chr4_0368_misf_G1 -> PAS_chr4_0368_misf_G2  (endoplasmic reticulum)

7375. PAS_chr4_0368_ER no real function4
   PAS_chr4_0368_misf_G2 -> PAS_chr4_0368_misf_G3  (endoplasmic reticulum)

7376. PAS chr4 0368 GPImisfoldII
   PAS_chr4_0368_misf_G3 -> PAS_chr4_0368_misf_G4  (endoplasmic reticulum)

7377. PAS chr4 0368 sec Ubc6p Ubc7p Hrd1p Hrd3p Der1p complex
   PAS_chr4_0368_misf_G4 -> PAS_chr4_0368_misf_G5  (endoplasmic reticulum)

7378. PAS_chr4_0368_ERADM2_sec_Ubc6p_Ubc7p_Doa10p_complex
   PAS_chr4_0368_misf_G4 -> PAS_chr4_0368_misf_G5  (endoplasmic reticulum)

7379. PAS_chr4_0368_cycle_accumulation
   PAS_chr4_0368_misf -> PAS_chr4_0368_misf2  (endoplasmic reticulum)

7380. PAS chr4 0368 cycle accumulation sec acc kar2p complex
   80 ATP + 80 H2O + PAS_chr4_0368_misf2 -> 80 ADP + 80 Phosphate + 80 H+ + PAS_chr4_0368_misfolding_acc  (endoplasmic reticulum)

7381. PAS chr4 0368 ERAD sec Dsk2p Rad23p Uba1p complex
   PAS_chr4_0368_misf_G6 -> PAS_chr4_0368_misfolding  (cytoplasm)

7382. PAS_chr4_0368_degradation_misfolding_c
   PAS_chr4_0368_misfolding -> PAS_chr4_0368_subunit  (cytoplasm)

7383. r_PAS_chr4_0368_subunit_degradation
   409 H2O + 409 ATP + PAS_chr4_0368_subunit -> 409 H+ + 409 Phosphate + 10 L-Glutamine + 14 L-Glutamate + 409 ADP + 5 L-Methionine + 33 L-Serine + 29 L-Alanine + 8 L-Aspartate + 21 Glycine + 12 L-Asparagine + 12 L-Arginine + 5 L-Tryptophan + 9 L-Phenylalanine + 22 L-Lysine + 10 L-Tyrosine + 25 L-Threonine + 35 L-Leucine + 5 L-Histidine + 32 L-Valine + 11 L-Proline + 18 L-Isoleucine  (cytoplasm)

7384. PAS_chr4_0368_COPII_TransM_ERGL1B_sec_Sec12p_Sar1p_Sec23p_Sec24p_Bet1p_Bos1p_complex Pre budding complex forming for soluble proteins
   H2O + GTP + PAS_chr4_0368 -> Phosphate + H+ + GDP + PAS_chr4_0368_COP_coated  (endoplasmic reticulum)

7385. PAS_chr4_0368_COPII_TransM_ERGL1B_sec_Sec12p_Sar1p_Shl23p_Lst1p_Bet1p_Bos1p_complex Pre budding complex forming for soluble proteins
   H2O + GTP + PAS_chr4_0368 -> Phosphate + H+ + GDP + PAS_chr4_0368_COP_coated  (endoplasmic reticulum)

7386. PAS_chr4_0368 Mature
   PAS_chr4_0368 -> PAS_chr4_0368_mature  (Golgi)

7387. PAS chr4 0398 ERAD misfold sec Kar2p complex
   7 ATP + 7 H2O + PAS_chr4_0398 -> 7 ADP + 7 Phosphate + 7 H+ + PAS_chr4_0398_misf  (endoplasmic reticulum)

7388. PAS_chr4_0398_ERAD2B
   PAS_chr4_0398_misf -> PAS_chr4_0398_misf_G1  (endoplasmic reticulum)

7389. PAS_chr4_0398_ER no real function3
   PAS_chr4_0398_misf_G1 -> PAS_chr4_0398_misf_G2  (endoplasmic reticulum)

7390. PAS_chr4_0398_ER no real function4
   PAS_chr4_0398_misf_G2 -> PAS_chr4_0398_misf_G3  (endoplasmic reticulum)

7391. PAS chr4 0398 GPImisfoldII
   PAS_chr4_0398_misf_G3 -> PAS_chr4_0398_misf_G4  (endoplasmic reticulum)

7392. PAS_chr4_0398_Survaliancecplx formation of misfoled protein_Yos9p_Hrd3p_Hrd1p_Usa1p_Der1p
   PAS_chr4_0398_misf_G4 -> PAS_chr4_0398_misf_G5  (endoplasmic reticulum)

7393. PAS_chr4_0398_cycle_accumulation
   PAS_chr4_0398_misf -> PAS_chr4_0398_misf2  (endoplasmic reticulum)

7394. PAS chr4 0398 cycle accumulation sec acc kar2p complex
   70 ATP + 70 H2O + PAS_chr4_0398_misf2 -> 70 ADP + 70 Phosphate + 70 H+ + PAS_chr4_0398_misfolding_acc  (endoplasmic reticulum)

7395. PAS chr4 0398 ERAD sec Dsk2p Rad23p Uba1p complex
   PAS_chr4_0398_misf_G6 -> PAS_chr4_0398_misfolding  (cytoplasm)

7396. PAS_chr4_0398_degradation_misfolding_c
   PAS_chr4_0398_misfolding -> PAS_chr4_0398_subunit  (cytoplasm)

7397. r_PAS_chr4_0398_subunit_degradation
   328 H2O + 328 ATP + PAS_chr4_0398_subunit -> 328 H+ + 328 Phosphate + 8 L-Glutamine + 19 L-Glutamate + 328 ADP + 11 L-Methionine + 21 L-Serine + 29 L-Alanine + 7 L-Aspartate + 23 Glycine + 5 L-Asparagine + 9 L-Arginine + L-Tryptophan + 5 L-Phenylalanine + 17 L-Lysine + 7 L-Tyrosine + 14 L-Threonine + 8 L-Cysteine + 25 L-Leucine + 3 L-Histidine + 16 L-Valine + 10 L-Proline + 16 L-Isoleucine  (cytoplasm)

7398. PAS_chr4_0398_s_COPII_normal_ERGL1A_sec_Sec12p_Sar1p_Sec23p_Sec24p_Erv29p_Bet1p_Bos1p_complex Pre budding complex forming for soluble proteins
   H2O + GTP + PAS_chr4_0398 -> Phosphate + H+ + GDP + PAS_chr4_0398_COP_coated  (endoplasmic reticulum)

7399. PAS_chr4_0398_s_COPII_normal_ERGL1A_sec_Sec12p_Sar1p_Shl23p_Lst1p_Erv29p_Bet1p_Bos1p_complex Pre budding complex forming for soluble proteins
   H2O + GTP + PAS_chr4_0398 -> Phosphate + H+ + GDP + PAS_chr4_0398_COP_coated  (endoplasmic reticulum)

7400. PAS_chr4_0398 Mature
   PAS_chr4_0398 -> PAS_chr4_0398_mature  (Golgi)

7401. PAS_chr4_0416 folding into m
   PAS_chr4_0416_peptide -> PAS_chr4_0416_folding  (mitochondrion)

7402. PAS_chr4_0416 Misfolding
   PAS_chr4_0416_folding -> PAS_chr4_0416_misfolding  (mitochondrion)

7403. PAS_chr4_0416 Misfolding
   PAS_chr4_0416_misfolding -> PAS_chr4_0416_subunit  (mitochondrion)

7404. PAS_chr4_0419 folding into n
   PAS_chr4_0419_peptide -> PAS_chr4_0419_folding  (nucleus)

7405. PAS_chr4_0419 Misfolding
   PAS_chr4_0419_folding -> PAS_chr4_0419_misfolding  (nucleus)

7406. PAS_chr4_0419 Misfolding
   PAS_chr4_0419_misfolding -> PAS_chr4_0419_subunit  (nucleus)

7407. PAS_chr4_0422_DSB_PDI_BIP_NEFS_complex Formation of folding complex with Kar2ATP and disulfide bond formation
   2 ATP + 2 H2O + PAS_chr4_0422 -> 2 ADP + 2 Phosphate + 2 H+ + PAS_chr4_0422_Kar2ATPcplx  (endoplasmic reticulum)

7408. PAS_chr4_0422_degradation_misfolding_c
   PAS_chr4_0422_misfolding -> PAS_chr4_0422_subunit  (cytoplasm)

7409. r_PAS_chr4_0422_subunit_degradation
   104 H2O + 104 ATP + PAS_chr4_0422_subunit -> 104 H+ + 104 Phosphate + 5 L-Glutamine + 7 L-Glutamate + 104 ADP + 2 L-Methionine + 4 L-Serine + 3 L-Alanine + 4 L-Aspartate + 4 Glycine + 4 L-Asparagine + 2 L-Arginine + 3 L-Tryptophan + 5 L-Phenylalanine + 8 L-Lysine + 4 L-Tyrosine + 4 L-Threonine + 4 L-Cysteine + 4 L-Leucine + 2 L-Histidine + 5 L-Valine + 4 L-Proline + 3 L-Isoleucine  (cytoplasm)

7410. PAS chr4 0422 DSB M8 GLNG Golgi N linked glycosylation I sec Och1p complex
   GDP-D-mannose + PAS_chr4_0422_DSB_M8 -> GDP + PAS_chr4_0422_DSB_M8_GNG_G1  (Golgi)

7411. PAS chr4 0422 DSB M8 GLNG Golgi N linked glycosylation II sec MPOLI complex
   1.8 GDP-D-mannose + PAS_chr4_0422_DSB_M8_GNG_G1 -> 1.8 GDP + PAS_chr4_0422_DSB_M8_GNG_G2  (Golgi)

7412. PAS chr4 0422 DSB M8 GLNG Golgi N linked glycosylation III sec MPoLII complex
   6 GDP-D-mannose + PAS_chr4_0422_DSB_M8_GNG_G2 -> 6 GDP + PAS_chr4_0422_DSB_M8_GNG_G3  (Golgi)

7413. PAS chr4 0422 DSB M8 GLNG Golgi N linked glycosylation II sec Mnn2pA complex
   0.2 GDP-D-mannose + PAS_chr4_0422_DSB_M8_GNG_G3 -> 0.2 GDP + PAS_chr4_0422_DSB_M8_GNG_G4  (Golgi)

7414. PAS_chr4_0422_DSB_M8_GNG_G4 Mature
   PAS_chr4_0422_DSB_M8_GNG_G4 -> PAS_chr4_0422_DSB_M8_GNG_G4_mature  (Golgi)

7415. PAS chr4 0422 DSB M8 GLNG Golgi N linked glycosylation II sec Mnn2pB complex
   0.2 GDP-D-mannose + PAS_chr4_0422_DSB_M8_GNG_G3 -> 0.2 GDP + PAS_chr4_0422_DSB_M8_GNG_G4  (Golgi)

7416. PAS chr4 0422 DSB M8 GLNG Golgi N linked glycosylation II sec Mnn2pC complex
   0.2 GDP-D-mannose + PAS_chr4_0422_DSB_M8_GNG_G3 -> 0.2 GDP + PAS_chr4_0422_DSB_M8_GNG_G4  (Golgi)

7417. PAS_chr4_0439_degradation_misfolding_c
   PAS_chr4_0439_misfolding -> PAS_chr4_0439_subunit  (cytoplasm)

7418. r_PAS_chr4_0439_subunit_degradation
   861 H2O + 861 ATP + PAS_chr4_0439_subunit -> 861 H+ + 861 Phosphate + 15 L-Glutamine + 29 L-Glutamate + 861 ADP + 24 L-Methionine + 58 L-Serine + 55 L-Alanine + 16 L-Aspartate + 50 Glycine + 23 L-Asparagine + 15 L-Arginine + 16 L-Tryptophan + 32 L-Phenylalanine + 29 L-Lysine + 35 L-Tyrosine + 44 L-Threonine + 12 L-Cysteine + 68 L-Leucine + 12 L-Histidine + 57 L-Valine + 21 L-Proline + 53 L-Isoleucine  (cytoplasm)

7419. PAS chr4 0439 OG M1 GLOG Golgi O linked manosylation I sec KTR complex
   4 GDP-D-mannose + PAS_chr4_0439_OG_M1 -> 4 GDP + PAS_chr4_0439_OG_M1_GOG_G1  (Golgi)

7420. PAS_chr4_0439_OG_M1_GOG_G1 Mature
   PAS_chr4_0439_OG_M1_GOG_G1 -> PAS_chr4_0439_OG_M1_GOG_G1_mature  (Golgi)

7421. PAS_chr4_0449 folding into m
   PAS_chr4_0449_peptide -> PAS_chr4_0449_folding  (mitochondrion)

7422. PAS_chr4_0449 Misfolding
   PAS_chr4_0449_folding -> PAS_chr4_0449_misfolding  (mitochondrion)

7423. PAS_chr4_0449 Misfolding
   PAS_chr4_0449_misfolding -> PAS_chr4_0449_subunit  (mitochondrion)

7424. PAS_chr4_0450_degradation_misfolding_c
   PAS_chr4_0450_misfolding -> PAS_chr4_0450_subunit  (cytoplasm)

7425. r_PAS_chr4_0450_subunit_degradation
   809 H2O + 809 ATP + PAS_chr4_0450_subunit -> 809 H+ + 809 Phosphate + 17 L-Glutamine + 66 L-Glutamate + 809 ADP + 11 L-Methionine + 37 L-Serine + 29 L-Alanine + 44 L-Aspartate + 31 Glycine + 34 L-Asparagine + 36 L-Arginine + 6 L-Tryptophan + 29 L-Phenylalanine + 69 L-Lysine + 19 L-Tyrosine + 24 L-Threonine + 9 L-Cysteine + 53 L-Leucine + 12 L-Histidine + 39 L-Valine + 25 L-Proline + 34 L-Isoleucine  (cytoplasm)

7426. PAS chr4 0450 M8 GLNG Golgi N linked glycosylation I sec Och1p complex
   GDP-D-mannose + PAS_chr4_0450_M8 -> GDP + PAS_chr4_0450_M8_GNG_G1  (Golgi)

7427. PAS chr4 0450 M8 GLNG Golgi N linked glycosylation II sec MPOLI complex
   1.8 GDP-D-mannose + PAS_chr4_0450_M8_GNG_G1 -> 1.8 GDP + PAS_chr4_0450_M8_GNG_G2  (Golgi)

7428. PAS chr4 0450 M8 GLNG Golgi N linked glycosylation III sec MPoLII complex
   6 GDP-D-mannose + PAS_chr4_0450_M8_GNG_G2 -> 6 GDP + PAS_chr4_0450_M8_GNG_G3  (Golgi)

7429. PAS chr4 0450 M8 GLNG Golgi N linked glycosylation II sec Mnn2pA complex
   0.2 GDP-D-mannose + PAS_chr4_0450_M8_GNG_G3 -> 0.2 GDP + PAS_chr4_0450_M8_GNG_G4  (Golgi)

7430. PAS_chr4_0450_M8_GNG_G4 Mature
   PAS_chr4_0450_M8_GNG_G4 -> PAS_chr4_0450_M8_GNG_G4_mature  (Golgi)

7431. PAS chr4 0450 M8 GLNG Golgi N linked glycosylation II sec Mnn2pB complex
   0.2 GDP-D-mannose + PAS_chr4_0450_M8_GNG_G3 -> 0.2 GDP + PAS_chr4_0450_M8_GNG_G4  (Golgi)

7432. PAS chr4 0450 M8 GLNG Golgi N linked glycosylation II sec Mnn2pC complex
   0.2 GDP-D-mannose + PAS_chr4_0450_M8_GNG_G3 -> 0.2 GDP + PAS_chr4_0450_M8_GNG_G4  (Golgi)

7433. PAS_chr4_0451_degradation_misfolding_c
   PAS_chr4_0451_misfolding -> PAS_chr4_0451_subunit  (cytoplasm)

7434. r_PAS_chr4_0451_subunit_degradation
   820 H2O + 820 ATP + PAS_chr4_0451_subunit -> 820 H+ + 820 Phosphate + 17 L-Glutamine + 69 L-Glutamate + 820 ADP + 7 L-Methionine + 53 L-Serine + 36 L-Alanine + 34 L-Aspartate + 30 Glycine + 21 L-Asparagine + 27 L-Arginine + 8 L-Tryptophan + 27 L-Phenylalanine + 66 L-Lysine + 21 L-Tyrosine + 34 L-Threonine + 10 L-Cysteine + 57 L-Leucine + 12 L-Histidine + 49 L-Valine + 27 L-Proline + 27 L-Isoleucine  (cytoplasm)

7435. PAS chr4 0451 M8 GLNG Golgi N linked glycosylation I sec Och1p complex
   GDP-D-mannose + PAS_chr4_0451_M8 -> GDP + PAS_chr4_0451_M8_GNG_G1  (Golgi)

7436. PAS chr4 0451 M8 GLNG Golgi N linked glycosylation II sec MPOLI complex
   1.8 GDP-D-mannose + PAS_chr4_0451_M8_GNG_G1 -> 1.8 GDP + PAS_chr4_0451_M8_GNG_G2  (Golgi)

7437. PAS chr4 0451 M8 GLNG Golgi N linked glycosylation III sec MPoLII complex
   6 GDP-D-mannose + PAS_chr4_0451_M8_GNG_G2 -> 6 GDP + PAS_chr4_0451_M8_GNG_G3  (Golgi)

7438. PAS chr4 0451 M8 GLNG Golgi N linked glycosylation II sec Mnn2pA complex
   0.2 GDP-D-mannose + PAS_chr4_0451_M8_GNG_G3 -> 0.2 GDP + PAS_chr4_0451_M8_GNG_G4  (Golgi)

7439. PAS_chr4_0451_M8_GNG_G4 Mature
   PAS_chr4_0451_M8_GNG_G4 -> PAS_chr4_0451_M8_GNG_G4_mature  (Golgi)

7440. PAS chr4 0451 M8 GLNG Golgi N linked glycosylation II sec Mnn2pB complex
   0.2 GDP-D-mannose + PAS_chr4_0451_M8_GNG_G3 -> 0.2 GDP + PAS_chr4_0451_M8_GNG_G4  (Golgi)

7441. PAS chr4 0451 M8 GLNG Golgi N linked glycosylation II sec Mnn2pC complex
   0.2 GDP-D-mannose + PAS_chr4_0451_M8_GNG_G3 -> 0.2 GDP + PAS_chr4_0451_M8_GNG_G4  (Golgi)

7442. PAS_chr4_0465_degradation_misfolding_c
   PAS_chr4_0465_misfolding -> PAS_chr4_0465_subunit  (cytoplasm)

7443. r_PAS_chr4_0465_subunit_degradation
   608 H2O + 608 ATP + PAS_chr4_0465_subunit -> 608 H+ + 608 Phosphate + 19 L-Glutamine + 24 L-Glutamate + 608 ADP + 9 L-Methionine + 31 L-Serine + 24 L-Alanine + 33 L-Aspartate + 36 Glycine + 19 L-Asparagine + 22 L-Arginine + 12 L-Tryptophan + 32 L-Phenylalanine + 31 L-Lysine + 26 L-Tyrosine + 24 L-Threonine + 5 L-Cysteine + 49 L-Leucine + 10 L-Histidine + 25 L-Valine + 14 L-Proline + 24 L-Isoleucine  (cytoplasm)

7444. PAS chr4 0465 M8 GLNG Golgi N linked glycosylation I sec Och1p complex
   2 GDP-D-mannose + PAS_chr4_0465_M8 -> 2 GDP + PAS_chr4_0465_M8_GNG_G1  (Golgi)

7445. PAS chr4 0465 M8 GLNG Golgi N linked glycosylation II sec MPOLI complex
   3.6 GDP-D-mannose + PAS_chr4_0465_M8_GNG_G1 -> 3.6 GDP + PAS_chr4_0465_M8_GNG_G2  (Golgi)

7446. PAS chr4 0465 M8 GLNG Golgi N linked glycosylation III sec MPoLII complex
   12 GDP-D-mannose + PAS_chr4_0465_M8_GNG_G2 -> 12 GDP + PAS_chr4_0465_M8_GNG_G3  (Golgi)

7447. PAS chr4 0465 M8 GLNG Golgi N linked glycosylation II sec Mnn2pA complex
   0.4 GDP-D-mannose + PAS_chr4_0465_M8_GNG_G3 -> 0.4 GDP + PAS_chr4_0465_M8_GNG_G4  (Golgi)

7448. PAS_chr4_0465_M8_GNG_G4 Mature
   PAS_chr4_0465_M8_GNG_G4 -> PAS_chr4_0465_M8_GNG_G4_mature  (Golgi)

7449. PAS chr4 0465 M8 GLNG Golgi N linked glycosylation II sec Mnn2pB complex
   0.4 GDP-D-mannose + PAS_chr4_0465_M8_GNG_G3 -> 0.4 GDP + PAS_chr4_0465_M8_GNG_G4  (Golgi)

7450. PAS chr4 0465 M8 GLNG Golgi N linked glycosylation II sec Mnn2pC complex
   0.4 GDP-D-mannose + PAS_chr4_0465_M8_GNG_G3 -> 0.4 GDP + PAS_chr4_0465_M8_GNG_G4  (Golgi)

7451. PAS_chr4_0471_degradation_misfolding_c
   PAS_chr4_0471_misfolding -> PAS_chr4_0471_subunit  (cytoplasm)

7452. r_PAS_chr4_0471_subunit_degradation
   626 H2O + 626 ATP + PAS_chr4_0471_subunit -> 626 H+ + 626 Phosphate + 11 L-Glutamine + 20 L-Glutamate + 626 ADP + 10 L-Methionine + 44 L-Serine + 15 L-Alanine + 43 L-Aspartate + 30 Glycine + 18 L-Asparagine + 21 L-Arginine + 8 L-Tryptophan + 24 L-Phenylalanine + 30 L-Lysine + 16 L-Tyrosine + 33 L-Threonine + 8 L-Cysteine + 45 L-Leucine + 9 L-Histidine + 38 L-Valine + 27 L-Proline + 33 L-Isoleucine  (cytoplasm)

7453. PAS chr4 0471 M8 GLNG Golgi N linked glycosylation I sec Och1p complex
   GDP-D-mannose + PAS_chr4_0471_M8 -> GDP + PAS_chr4_0471_M8_GNG_G1  (Golgi)

7454. PAS chr4 0471 M8 GLNG Golgi N linked glycosylation II sec MPOLI complex
   1.8 GDP-D-mannose + PAS_chr4_0471_M8_GNG_G1 -> 1.8 GDP + PAS_chr4_0471_M8_GNG_G2  (Golgi)

7455. PAS chr4 0471 M8 GLNG Golgi N linked glycosylation III sec MPoLII complex
   6 GDP-D-mannose + PAS_chr4_0471_M8_GNG_G2 -> 6 GDP + PAS_chr4_0471_M8_GNG_G3  (Golgi)

7456. PAS chr4 0471 M8 GLNG Golgi N linked glycosylation II sec Mnn2pA complex
   0.2 GDP-D-mannose + PAS_chr4_0471_M8_GNG_G3 -> 0.2 GDP + PAS_chr4_0471_M8_GNG_G4  (Golgi)

7457. PAS_chr4_0471_M8_GNG_G4 Mature
   PAS_chr4_0471_M8_GNG_G4 -> PAS_chr4_0471_M8_GNG_G4_mature  (Golgi)

7458. PAS chr4 0471 M8 GLNG Golgi N linked glycosylation II sec Mnn2pB complex
   0.2 GDP-D-mannose + PAS_chr4_0471_M8_GNG_G3 -> 0.2 GDP + PAS_chr4_0471_M8_GNG_G4  (Golgi)

7459. PAS chr4 0471 M8 GLNG Golgi N linked glycosylation II sec Mnn2pC complex
   0.2 GDP-D-mannose + PAS_chr4_0471_M8_GNG_G3 -> 0.2 GDP + PAS_chr4_0471_M8_GNG_G4  (Golgi)

7460. PAS_chr4_0477 folding into m
   PAS_chr4_0477_peptide -> PAS_chr4_0477_folding  (mitochondrion)

7461. PAS_chr4_0477 Misfolding
   PAS_chr4_0477_folding -> PAS_chr4_0477_misfolding  (mitochondrion)

7462. PAS_chr4_0477 Misfolding
   PAS_chr4_0477_misfolding -> PAS_chr4_0477_subunit  (mitochondrion)

7463. PAS_chr4_0488_degradation_misfolding_c
   PAS_chr4_0488_misfolding -> PAS_chr4_0488_subunit  (cytoplasm)

7464. r_PAS_chr4_0488_subunit_degradation
   341 H2O + 341 ATP + PAS_chr4_0488_subunit -> 341 H+ + 341 Phosphate + 11 L-Glutamine + 7 L-Glutamate + 341 ADP + 6 L-Methionine + 17 L-Serine + 20 L-Alanine + 8 L-Aspartate + 26 Glycine + 11 L-Asparagine + 5 L-Arginine + 4 L-Tryptophan + 14 L-Phenylalanine + 20 L-Lysine + 14 L-Tyrosine + 19 L-Threonine + 5 L-Cysteine + 28 L-Leucine + 3 L-Histidine + 14 L-Valine + 13 L-Proline + 19 L-Isoleucine  (cytoplasm)

7465. PAS chr4 0488 M8 GLNG Golgi N linked glycosylation I sec Och1p complex
   GDP-D-mannose + PAS_chr4_0488_M8 -> GDP + PAS_chr4_0488_M8_GNG_G1  (Golgi)

7466. PAS chr4 0488 M8 GLNG Golgi N linked glycosylation II sec MPOLI complex
   1.8 GDP-D-mannose + PAS_chr4_0488_M8_GNG_G1 -> 1.8 GDP + PAS_chr4_0488_M8_GNG_G2  (Golgi)

7467. PAS chr4 0488 M8 GLNG Golgi N linked glycosylation III sec MPoLII complex
   6 GDP-D-mannose + PAS_chr4_0488_M8_GNG_G2 -> 6 GDP + PAS_chr4_0488_M8_GNG_G3  (Golgi)

7468. PAS chr4 0488 M8 GLNG Golgi N linked glycosylation II sec Mnn2pA complex
   0.2 GDP-D-mannose + PAS_chr4_0488_M8_GNG_G3 -> 0.2 GDP + PAS_chr4_0488_M8_GNG_G4  (Golgi)

7469. PAS_chr4_0488_M8_GNG_G4 Mature
   PAS_chr4_0488_M8_GNG_G4 -> PAS_chr4_0488_M8_GNG_G4_mature  (Golgi)

7470. PAS chr4 0488 M8 GLNG Golgi N linked glycosylation II sec Mnn2pB complex
   0.2 GDP-D-mannose + PAS_chr4_0488_M8_GNG_G3 -> 0.2 GDP + PAS_chr4_0488_M8_GNG_G4  (Golgi)

7471. PAS chr4 0488 M8 GLNG Golgi N linked glycosylation II sec Mnn2pC complex
   0.2 GDP-D-mannose + PAS_chr4_0488_M8_GNG_G3 -> 0.2 GDP + PAS_chr4_0488_M8_GNG_G4  (Golgi)

7472. PAS_chr4_0508_degradation_misfolding_c
   PAS_chr4_0508_misfolding -> PAS_chr4_0508_subunit  (cytoplasm)

7473. r_PAS_chr4_0508_subunit_degradation
   816 H2O + 816 ATP + PAS_chr4_0508_subunit -> 816 H+ + 816 Phosphate + 25 L-Glutamine + 33 L-Glutamate + 816 ADP + 15 L-Methionine + 56 L-Serine + 39 L-Alanine + 48 L-Aspartate + 43 Glycine + 43 L-Asparagine + 22 L-Arginine + 15 L-Tryptophan + 27 L-Phenylalanine + 13 L-Lysine + 37 L-Tyrosine + 42 L-Threonine + 6 L-Cysteine + 45 L-Leucine + 20 L-Histidine + 26 L-Valine + 40 L-Proline + 34 L-Isoleucine  (cytoplasm)

7474. PAS chr4 0508 M8 GLNG Golgi N linked glycosylation I sec Och1p complex
   6 GDP-D-mannose + PAS_chr4_0508_M8 -> 6 GDP + PAS_chr4_0508_M8_GNG_G1  (Golgi)

7475. PAS chr4 0508 M8 GLNG Golgi N linked glycosylation II sec MPOLI complex
   10.8 GDP-D-mannose + PAS_chr4_0508_M8_GNG_G1 -> 10.8 GDP + PAS_chr4_0508_M8_GNG_G2  (Golgi)

7476. PAS chr4 0508 M8 GLNG Golgi N linked glycosylation III sec MPoLII complex
   36 GDP-D-mannose + PAS_chr4_0508_M8_GNG_G2 -> 36 GDP + PAS_chr4_0508_M8_GNG_G3  (Golgi)

7477. PAS chr4 0508 M8 GLNG Golgi N linked glycosylation II sec Mnn2pA complex
   1.2 GDP-D-mannose + PAS_chr4_0508_M8_GNG_G3 -> 1.2 GDP + PAS_chr4_0508_M8_GNG_G4  (Golgi)

7478. PAS_chr4_0508_M8_GNG_G4 Mature
   PAS_chr4_0508_M8_GNG_G4 -> PAS_chr4_0508_M8_GNG_G4_mature  (Golgi)

7479. PAS chr4 0508 M8 GLNG Golgi N linked glycosylation II sec Mnn2pB complex
   1.2 GDP-D-mannose + PAS_chr4_0508_M8_GNG_G3 -> 1.2 GDP + PAS_chr4_0508_M8_GNG_G4  (Golgi)

7480. PAS chr4 0508 M8 GLNG Golgi N linked glycosylation II sec Mnn2pC complex
   1.2 GDP-D-mannose + PAS_chr4_0508_M8_GNG_G3 -> 1.2 GDP + PAS_chr4_0508_M8_GNG_G4  (Golgi)

7481. PAS_chr4_0511 folding into m
   PAS_chr4_0511_peptide -> PAS_chr4_0511_folding  (mitochondrion)

7482. PAS_chr4_0511 Misfolding
   PAS_chr4_0511_folding -> PAS_chr4_0511_misfolding  (mitochondrion)

7483. PAS_chr4_0511 Misfolding
   PAS_chr4_0511_misfolding -> PAS_chr4_0511_subunit  (mitochondrion)

7484. PAS_chr4_0514_degradation_misfolding_c
   PAS_chr4_0514_misfolding -> PAS_chr4_0514_subunit  (cytoplasm)

7485. r_PAS_chr4_0514_subunit_degradation
   674 H2O + 674 ATP + PAS_chr4_0514_subunit -> 674 H+ + 674 Phosphate + 9 L-Glutamine + 19 L-Glutamate + 674 ADP + 20 L-Methionine + 34 L-Serine + 52 L-Alanine + 17 L-Aspartate + 50 Glycine + 22 L-Asparagine + 15 L-Arginine + 15 L-Tryptophan + 45 L-Phenylalanine + 17 L-Lysine + 22 L-Tyrosine + 32 L-Threonine + 13 L-Cysteine + 42 L-Leucine + 6 L-Histidine + 41 L-Valine + 14 L-Proline + 35 L-Isoleucine  (cytoplasm)

7486. PAS chr4 0514 M8 GLNG Golgi N linked glycosylation I sec Och1p complex
   2 GDP-D-mannose + PAS_chr4_0514_M8 -> 2 GDP + PAS_chr4_0514_M8_GNG_G1  (Golgi)

7487. PAS chr4 0514 M8 GLNG Golgi N linked glycosylation II sec MPOLI complex
   3.6 GDP-D-mannose + PAS_chr4_0514_M8_GNG_G1 -> 3.6 GDP + PAS_chr4_0514_M8_GNG_G2  (Golgi)

7488. PAS chr4 0514 M8 GLNG Golgi N linked glycosylation III sec MPoLII complex
   12 GDP-D-mannose + PAS_chr4_0514_M8_GNG_G2 -> 12 GDP + PAS_chr4_0514_M8_GNG_G3  (Golgi)

7489. PAS chr4 0514 M8 GLNG Golgi N linked glycosylation II sec Mnn2pA complex
   0.4 GDP-D-mannose + PAS_chr4_0514_M8_GNG_G3 -> 0.4 GDP + PAS_chr4_0514_M8_GNG_G4  (Golgi)

7490. PAS_chr4_0514_M8_GNG_G4 Mature
   PAS_chr4_0514_M8_GNG_G4 -> PAS_chr4_0514_M8_GNG_G4_mature  (Golgi)

7491. PAS chr4 0514 M8 GLNG Golgi N linked glycosylation II sec Mnn2pB complex
   0.4 GDP-D-mannose + PAS_chr4_0514_M8_GNG_G3 -> 0.4 GDP + PAS_chr4_0514_M8_GNG_G4  (Golgi)

7492. PAS chr4 0514 M8 GLNG Golgi N linked glycosylation II sec Mnn2pC complex
   0.4 GDP-D-mannose + PAS_chr4_0514_M8_GNG_G3 -> 0.4 GDP + PAS_chr4_0514_M8_GNG_G4  (Golgi)

7493. PAS_chr4_0535 folding into m
   PAS_chr4_0535_peptide -> PAS_chr4_0535_folding  (mitochondrion)

7494. PAS_chr4_0535 Misfolding
   PAS_chr4_0535_folding -> PAS_chr4_0535_misfolding  (mitochondrion)

7495. PAS_chr4_0535 Misfolding
   PAS_chr4_0535_misfolding -> PAS_chr4_0535_subunit  (mitochondrion)

7496. PAS_chr4_0544_degradation_misfolding_c
   PAS_chr4_0544_misfolding -> PAS_chr4_0544_subunit  (cytoplasm)

7497. r_PAS_chr4_0544_subunit_degradation
   657 H2O + 657 ATP + PAS_chr4_0544_subunit -> 657 H+ + 657 Phosphate + 15 L-Glutamine + 16 L-Glutamate + 657 ADP + 8 L-Methionine + 44 L-Serine + 24 L-Alanine + 23 L-Aspartate + 29 Glycine + 26 L-Asparagine + 19 L-Arginine + 10 L-Tryptophan + 41 L-Phenylalanine + 25 L-Lysine + 24 L-Tyrosine + 21 L-Threonine + 4 L-Cysteine + 66 L-Leucine + 10 L-Histidine + 39 L-Valine + 19 L-Proline + 44 L-Isoleucine  (cytoplasm)

7498. PAS chr4 0544 M8 GLNG Golgi N linked glycosylation I sec Och1p complex
   GDP-D-mannose + PAS_chr4_0544_M8 -> GDP + PAS_chr4_0544_M8_GNG_G1  (Golgi)

7499. PAS chr4 0544 M8 GLNG Golgi N linked glycosylation II sec MPOLI complex
   1.8 GDP-D-mannose + PAS_chr4_0544_M8_GNG_G1 -> 1.8 GDP + PAS_chr4_0544_M8_GNG_G2  (Golgi)

7500. PAS chr4 0544 M8 GLNG Golgi N linked glycosylation III sec MPoLII complex
   6 GDP-D-mannose + PAS_chr4_0544_M8_GNG_G2 -> 6 GDP + PAS_chr4_0544_M8_GNG_G3  (Golgi)

7501. PAS chr4 0544 M8 GLNG Golgi N linked glycosylation II sec Mnn2pA complex
   0.2 GDP-D-mannose + PAS_chr4_0544_M8_GNG_G3 -> 0.2 GDP + PAS_chr4_0544_M8_GNG_G4  (Golgi)

7502. PAS_chr4_0544_M8_GNG_G4 Mature
   PAS_chr4_0544_M8_GNG_G4 -> PAS_chr4_0544_M8_GNG_G4_mature  (Golgi)

7503. PAS chr4 0544 M8 GLNG Golgi N linked glycosylation II sec Mnn2pB complex
   0.2 GDP-D-mannose + PAS_chr4_0544_M8_GNG_G3 -> 0.2 GDP + PAS_chr4_0544_M8_GNG_G4  (Golgi)

7504. PAS chr4 0544 M8 GLNG Golgi N linked glycosylation II sec Mnn2pC complex
   0.2 GDP-D-mannose + PAS_chr4_0544_M8_GNG_G3 -> 0.2 GDP + PAS_chr4_0544_M8_GNG_G4  (Golgi)

7505. PAS_chr4_0579_degradation_misfolding_c
   PAS_chr4_0579_misfolding -> PAS_chr4_0579_subunit  (cytoplasm)

7506. r_PAS_chr4_0579_subunit_degradation
   717 H2O + 717 ATP + PAS_chr4_0579_subunit -> 717 H+ + 717 Phosphate + 26 L-Glutamine + 26 L-Glutamate + 717 ADP + 7 L-Methionine + 43 L-Serine + 28 L-Alanine + 45 L-Aspartate + 38 Glycine + 36 L-Asparagine + 33 L-Arginine + 10 L-Tryptophan + 26 L-Phenylalanine + 19 L-Lysine + 29 L-Tyrosine + 17 L-Threonine + 3 L-Cysteine + 61 L-Leucine + 11 L-Histidine + 29 L-Valine + 23 L-Proline + 43 L-Isoleucine  (cytoplasm)

7507. PAS chr4 0579 M8 GLNG Golgi N linked glycosylation I sec Och1p complex
   GDP-D-mannose + PAS_chr4_0579_M8 -> GDP + PAS_chr4_0579_M8_GNG_G1  (Golgi)

7508. PAS chr4 0579 M8 GLNG Golgi N linked glycosylation II sec MPOLI complex
   1.8 GDP-D-mannose + PAS_chr4_0579_M8_GNG_G1 -> 1.8 GDP + PAS_chr4_0579_M8_GNG_G2  (Golgi)

7509. PAS chr4 0579 M8 GLNG Golgi N linked glycosylation III sec MPoLII complex
   6 GDP-D-mannose + PAS_chr4_0579_M8_GNG_G2 -> 6 GDP + PAS_chr4_0579_M8_GNG_G3  (Golgi)

7510. PAS chr4 0579 M8 GLNG Golgi N linked glycosylation II sec Mnn2pA complex
   0.2 GDP-D-mannose + PAS_chr4_0579_M8_GNG_G3 -> 0.2 GDP + PAS_chr4_0579_M8_GNG_G4  (Golgi)

7511. PAS_chr4_0579_M8_GNG_G4 Mature
   PAS_chr4_0579_M8_GNG_G4 -> PAS_chr4_0579_M8_GNG_G4_mature  (Golgi)

7512. PAS chr4 0579 M8 GLNG Golgi N linked glycosylation II sec Mnn2pB complex
   0.2 GDP-D-mannose + PAS_chr4_0579_M8_GNG_G3 -> 0.2 GDP + PAS_chr4_0579_M8_GNG_G4  (Golgi)

7513. PAS chr4 0579 M8 GLNG Golgi N linked glycosylation II sec Mnn2pC complex
   0.2 GDP-D-mannose + PAS_chr4_0579_M8_GNG_G3 -> 0.2 GDP + PAS_chr4_0579_M8_GNG_G4  (Golgi)

7514. PAS_chr4_0579_M8_GNG_G4_mature_GLER3_final demand
   PAS_chr4_0579_mature -> PAS_chr4_0579_folding  (endoplasmic reticulum)

7515. PAS_chr4_0580 folding into m
   PAS_chr4_0580_peptide -> PAS_chr4_0580_folding  (mitochondrion)

7516. PAS_chr4_0580 Misfolding
   PAS_chr4_0580_folding -> PAS_chr4_0580_misfolding  (mitochondrion)

7517. PAS_chr4_0580 Misfolding
   PAS_chr4_0580_misfolding -> PAS_chr4_0580_subunit  (mitochondrion)

7518. PAS_chr4_0587 folding into m
   PAS_chr4_0587_peptide -> PAS_chr4_0587_folding  (mitochondrion)

7519. PAS_chr4_0587 Misfolding
   PAS_chr4_0587_folding -> PAS_chr4_0587_misfolding  (mitochondrion)

7520. PAS_chr4_0587 Misfolding
   PAS_chr4_0587_misfolding -> PAS_chr4_0587_subunit  (mitochondrion)

7521. PAS_chr4_0592 folding into m
   PAS_chr4_0592_peptide -> PAS_chr4_0592_folding  (mitochondrion)

7522. PAS_chr4_0592 Misfolding
   PAS_chr4_0592_folding -> PAS_chr4_0592_misfolding  (mitochondrion)

7523. PAS_chr4_0592 Misfolding
   PAS_chr4_0592_misfolding -> PAS_chr4_0592_subunit  (mitochondrion)

7524. PAS chr4 0598 ERAD misfold sec Kar2p complex
   14 ATP + 14 H2O + PAS_chr4_0598 -> 14 ADP + 14 Phosphate + 14 H+ + PAS_chr4_0598_misf  (endoplasmic reticulum)

7525. PAS_chr4_0598_ERAD2B
   PAS_chr4_0598_misf -> PAS_chr4_0598_misf_G1  (endoplasmic reticulum)

7526. PAS_chr4_0598_ER no real function3
   PAS_chr4_0598_misf_G1 -> PAS_chr4_0598_misf_G2  (endoplasmic reticulum)

7527. PAS_chr4_0598_ER no real function4
   PAS_chr4_0598_misf_G2 -> PAS_chr4_0598_misf_G3  (endoplasmic reticulum)

7528. PAS chr4 0598 GPImisfoldII
   PAS_chr4_0598_misf_G3 -> PAS_chr4_0598_misf_G4  (endoplasmic reticulum)

7529. PAS_chr4_0598_Survaliancecplx formation of misfoled protein_Yos9p_Hrd3p_Hrd1p_Usa1p_Der1p
   PAS_chr4_0598_misf_G4 -> PAS_chr4_0598_misf_G5  (endoplasmic reticulum)

7530. PAS_chr4_0598_cycle_accumulation
   PAS_chr4_0598_misf -> PAS_chr4_0598_misf2  (endoplasmic reticulum)

7531. PAS chr4 0598 cycle accumulation sec acc kar2p complex
   140 ATP + 140 H2O + PAS_chr4_0598_misf2 -> 140 ADP + 140 Phosphate + 140 H+ + PAS_chr4_0598_misfolding_acc  (endoplasmic reticulum)

7532. PAS chr4 0598 ERAD sec Dsk2p Rad23p Uba1p complex
   PAS_chr4_0598_misf_G6 -> PAS_chr4_0598_misfolding  (cytoplasm)

7533. PAS_chr4_0598_degradation_misfolding_c
   PAS_chr4_0598_misfolding -> PAS_chr4_0598_subunit  (cytoplasm)

7534. r_PAS_chr4_0598_subunit_degradation
   742 H2O + 742 ATP + PAS_chr4_0598_subunit -> 742 H+ + 742 Phosphate + 14 L-Glutamine + 36 L-Glutamate + 742 ADP + 15 L-Methionine + 45 L-Serine + 33 L-Alanine + 34 L-Aspartate + 45 Glycine + 19 L-Asparagine + 24 L-Arginine + 6 L-Tryptophan + 23 L-Phenylalanine + 38 L-Lysine + 24 L-Tyrosine + 25 L-Threonine + 9 L-Cysteine + 55 L-Leucine + 18 L-Histidine + 39 L-Valine + 22 L-Proline + 48 L-Isoleucine  (cytoplasm)

7535. PAS_chr4_0598_s_COPII_normal_ERGL1A_sec_Sec12p_Sar1p_Sec23p_Sec24p_Erv29p_Bet1p_Bos1p_complex Pre budding complex forming for soluble proteins
   H2O + GTP + PAS_chr4_0598 -> Phosphate + H+ + GDP + PAS_chr4_0598_COP_coated  (endoplasmic reticulum)

7536. PAS_chr4_0598_s_COPII_normal_ERGL1A_sec_Sec12p_Sar1p_Shl23p_Lst1p_Erv29p_Bet1p_Bos1p_complex Pre budding complex forming for soluble proteins
   H2O + GTP + PAS_chr4_0598 -> Phosphate + H+ + GDP + PAS_chr4_0598_COP_coated  (endoplasmic reticulum)

7537. PAS_chr4_0598 Mature
   PAS_chr4_0598 -> PAS_chr4_0598_mature  (Golgi)

7538. PAS_chr4_0598_mature_GLER3_final demand
   PAS_chr4_0598_mature -> PAS_chr4_0598_folding  (endoplasmic reticulum)

7539. PAS chr4 0610 GPI G6 ERAD sec Dsk2p Rad23p Uba1p complex
   PAS_chr4_0610_GPI_G6_misf_G6 -> PAS_chr4_0610_misfolding  (cytoplasm)

7540. PAS_chr4_0610_degradation_misfolding_c
   PAS_chr4_0610_misfolding -> PAS_chr4_0610_subunit  (cytoplasm)

7541. r_PAS_chr4_0610_subunit_degradation
   400 H2O + 400 ATP + PAS_chr4_0610_subunit -> 400 H+ + 400 Phosphate + 12 L-Glutamine + 17 L-Glutamate + 400 ADP + 6 L-Methionine + 18 L-Serine + 23 L-Alanine + 9 L-Aspartate + 18 Glycine + 19 L-Asparagine + 5 L-Arginine + 3 L-Tryptophan + 18 L-Phenylalanine + 21 L-Lysine + 18 L-Tyrosine + 17 L-Threonine + 2 L-Cysteine + 38 L-Leucine + 8 L-Histidine + 19 L-Valine + 9 L-Proline + 29 L-Isoleucine  (cytoplasm)

7542. PAS_chr4_0610_GPI_G6 Mature
   PAS_chr4_0610_GPI_G6 -> PAS_chr4_0610_GPI_G6_mature  (Golgi)

7543. PAS_chr4_0621_degradation_misfolding_c
   PAS_chr4_0621_misfolding -> PAS_chr4_0621_subunit  (cytoplasm)

7544. r_PAS_chr4_0621_subunit_degradation
   998 H2O + 998 ATP + PAS_chr4_0621_subunit -> 998 H+ + 998 Phosphate + 15 L-Glutamine + 64 L-Glutamate + 998 ADP + 10 L-Methionine + 56 L-Serine + 42 L-Alanine + 58 L-Aspartate + 46 Glycine + 58 L-Asparagine + 32 L-Arginine + 15 L-Tryptophan + 42 L-Phenylalanine + 32 L-Lysine + 47 L-Tyrosine + 56 L-Threonine + 6 L-Cysteine + 58 L-Leucine + 15 L-Histidine + 49 L-Valine + 36 L-Proline + 32 L-Isoleucine  (cytoplasm)